One subsystem of Lactobacillus brevis strain NPS-QW-145 (Tjmoutinho/Lactobacillus), a genome-scale metabolic model of Levilactobacillus brevis: 3 reactions and 2 genes.
The model file names no subsystems; reactions are grouped by the subsystem or pathway that their identifiers have in BiGG, VMH, KEGG or MetaCyc, so a group may be only a fragment of its pathway.

1. (R,R)-Butane-2,3-diol:NAD+ oxidoreductase, EC 1.1.1.4
   NAD + BDOH <-> NADH + H+ + ACTN  (cytosol)
   Genes: 1580__SBML_DOTBSBML_DOT__peg_._483

2. (R)-Acetoin racemase, EC 5.1.2.4
   ACTN <-> (S)-Acetoin  (cytosol)
   Genes: 1580__SBML_DOTBSBML_DOT__peg_._1322

3. Acetoin:NAD+ oxidoreductase, EC 1.1.1.-, 1.1.1.304, 1.1.1.5
   NAD + ACTN <-> NADH + H+ + DTYL  (cytosol)
   Genes: 1580__SBML_DOTBSBML_DOT__peg_._483

Genes: 1580__SBML_DOTBSBML_DOT__peg_._483, 1580__SBML_DOTBSBML_DOT__peg_._1322

Subsystem: Butanoate metabolism